Cardiolipin Biosynthesis CL(15:0/i-17:0/i-17:0/i-22:0) (SMP0663781)

Organism: Rattus norvegicus
Category: Metabolite Pathway / Metabolic
Propagated by homology from SMP0223267

Summary
Cardiolipin (CL) is an important component of the inner mitochondrial membrane where it constitutes about 20% of the total lipid composition. It is essential for the optimal function of numerous enzymes that are involved in mitochondrial energy metabolism (Wikipedia). Cardiolipin biosynthesis occurs mainly in the mitochondria, but there also exists an alternative synthesis route for CDP-diacylglycerol that takes place in the endoplasmic reticulum. This second route may supplement this pathway. All membrane-localized enzymes are coloured dark green in the image. First, dihydroxyacetone phosphate (or glycerone phosphate) from glycolysis is used by the cytosolic enzyme glycerol-3-phosphate dehydrogenase [NAD(+)] to synthesize sn-glycerol 3-phosphate. Second, the mitochondrial outer membrane enzyme glycerol-3-phosphate acyltransferase esterifies an acyl-group to the sn-1 position of sn-glycerol 3-phosphate to form 1-acyl-sn-glycerol 3-phosphate (lysophosphatidic acid or LPA). Third, the enzyme 1-acyl-sn-glycerol-3-phosphate acyltransferase converts LPA into phosphatidic acid (PA or 1,2-diacyl-sn-glycerol 3-phosphate) by esterifying an acyl-group to the sn-2 position of the glycerol backbone. PA is then transferred to the inner mitochondrial membrane to continue cardiolipin synthesis. Fourth, magnesium-dependent phosphatidate cytidylyltransferase catalyzes the conversion of PA into CDP-diacylglycerol. Fifth, CDP-diacylglycerol--glycerol-3-phosphate 3-phosphatidyltransferase synthesizes phosphatidylglycerophosphate (PGP). Sixth, phosphatidylglycerophosphatase and protein-tyrosine phosphatase dephosphorylates PGP to form phosphatidylglycerol (PG). Last, cardiolipin synthase catalyzes the synthesis of cardiolipin by transferring a phosphatidyl group from a second CDP-diacylglycerol to PG. It requires a divalent metal cation cofactor.

References
PMID 15057822, PMID 22673903, PMID 15489334, PMID 15632090